Lysine biosynthesis in Staphylococcus intermedius
Subsystem of 1285.5 (emmamglass/ProbioticsAndWomensHealth), a genome-scale metabolic model of Staphylococcus intermedius. It holds 11 reactions and 18 genes.
The model file names no subsystems; reactions are grouped by the subsystem or pathway that their identifiers have in BiGG, VMH, KEGG or MetaCyc, so a group may be only a fragment of its pathway.
Identifiers like cad:Curi_c14420 are KEGG genes, often of other species, which seem to stand in for this genome's matching genes.

reaction | equation | compartment | EC | gene rule | PMID
rxn17384_c: 2-Aminoadipic Aminotransferase | 2-Oxoglutarate + L-2-Aminoadipate <-> 2-Oxoadipate + L-Glutamate | cytosol | 2.6.1.39 | cad:Curi_c14420 or dmi:Desmer_3639 or cpf:CPF_2212 | -
rxn03086_c: Acetyl-L,L-diaminopimelate aminotransferase | 2-Oxoglutarate + N-acetyl-LL-2,6-diaminopimelate <-> L-Glutamate + L-2-Acetamido-6-oxopimelate | cytosol | 2.6.1.- | sdp:NCTC12225_00172 or sdp:NCTC12225_02002 | -
rxn03030_c: Acetyl-CoA:L-2,3,4,5-tetrahydrodipicolinate N2-acetyltransferase | H2O + Acetyl-CoA + tetrahydrodipicolinate <-> L-2-Acetamido-6-oxopimelate + CoA | cytosol | 2.3.1.89 | ssd:SPSINT_1107 | -
rxn27816_c: (S)-2,3,4,5-tetrahydropyridine-2,6-dicarboxylate:NAD(P)+ oxidoreductase | tetrahydrodipicolinate + NAD <-> Dihydrodipicolinate + NADH + H+ | cytosol | 1.3.1.26 | sdt:SPSE_1393 | -
rxn27815_c: (S)-2,3,4,5-tetrahydropyridine-2,6-dicarboxylate:NAD(P)+ oxidoreductase | NADP + tetrahydrodipicolinate <-> NADPH + H+ + Dihydrodipicolinate | cytosol | 1.3.1.26 | sdt:SPSE_1393 | -
rxn01973_c: N-Succinyl-LL-2,6-diaminoheptanedioate amidohydrolase | N-Succinyl-L-2,6-diaminopimelate + H2O <-> LL-2,6-Diaminopimelate + Succinate | cytosol | 3.5.1.18 | ssd:SPSINT_2403 or cnc:CNE_BB1p06400 or sdp:NCTC12225_01248 | -
rxn01972_c: N6-Acetyl-LL-2,6-diaminoheptanedioate amidohydrolase | N-acetyl-LL-2,6-diaminopimelate + H2O <-> LL-2,6-Diaminopimelate + Acetate | cytosol | 3.5.1.47 | roc:HF520_15070 | -
rxn27789_c: DAPE | LL-2,6-Diaminopimelate <-> meso-2,6-Diaminopimelate | cytosol | 5.1.1.7 | - | -
rxn02011_c: Udp-N-Acetylmuramoyl-L-Alanyl-D-Glutamate:(L)-Meso-2,6-Diaminoheptanedioate Gamma-Ligase (Adp-Forming) | meso-2,6-Diaminopimelate + ATP + UDP-N-acetylmuramoyl-L-alanyl-D-glutamate -> UDP-N-acetylmuramoyl-L-alanyl-D-gamma-glutamyl-meso-2-6-diaminopimelate + ADP + Phosphate + H+ | cytosol | 6.3.2.13 | smur:BWP33_05770 | -
rxn13914_c: UDP-N-acetylmuramoyl-L-alanyl-D-glutamyl-meso-2,6-diaminopimeloyl-D-alanyl-D-alanine synthetase | Ala-Ala + UDP-N-acetylmuramoyl-L-alanyl-D-gamma-glutamyl-meso-2-6-diaminopimelate + ATP <-> ADP + Phosphate + H+ + UDP-N-acetylmuramoyl-L-alanyl-D-glutamyl-6-carboxy-L-lysyl-D-alanyl- D-alanine | cytosol | 6.3.2.10, 6.3.2.15 | sdp:NCTC12225_00814 or halk:CUU95_12670 or hmo:HM1_1592 or thu:AC731_011185 | -
rxn27788_c: DAP-decarboxylase | H+ + meso-2,6-Diaminopimelate -> CO2 + L-Lysine | cytosol | 4.1.1.20 | sdp:NCTC12225_01599 or mars:A8C75_22585 | -

Genes: cad:Curi_c14420, dmi:Desmer_3639, cpf:CPF_2212, sdt:SPSE_1393, sdp:NCTC12225_00814, halk:CUU95_12670, hmo:HM1_1592, thu:AC731_011185, ssd:SPSINT_1107, ssd:SPSINT_2403, cnc:CNE_BB1p06400, sdp:NCTC12225_01248, roc:HF520_15070, smur:BWP33_05770, sdp:NCTC12225_01599, mars:A8C75_22585, sdp:NCTC12225_00172, sdp:NCTC12225_02002